Group IIE secretory phospholipase A2 (gene PLA2G2E, UniProt Q9NZK7, HMDBP00065, locus 1p36.13); also called GIIE sPLA2, Phosphatidylcholine 2-acylhydrolase 2E, sPLA2-IIE (part 8 of 11)

Organism: Homo sapiens

Associated metabolites
PC(20:5(5Z,8Z,10E,14Z,17Z)-OH(12)/17:0); PC(20:5(5Z,8Z,10E,14Z,17Z)-OH(12)/18:0); PC(20:5(5Z,8Z,10E,14Z,17Z)-OH(12)/18:1(11Z)); PC(20:5(5Z,8Z,10E,14Z,17Z)-OH(12)/18:1(9Z)); PC(20:5(5Z,8Z,10E,14Z,17Z)-OH(12)/18:2(9Z,12Z)); PC(20:5(5Z,8Z,10E,14Z,17Z)-OH(12)/18:3(6Z,9Z,12Z)); PC(20:5(5Z,8Z,10E,14Z,17Z)-OH(12)/18:3(9Z,12Z,15Z)); PC(20:5(5Z,8Z,10E,14Z,17Z)-OH(12)/18:4(6Z,9Z,12Z,15Z)); PC(20:5(5Z,8Z,10E,14Z,17Z)-OH(12)/20:0); PC(20:5(5Z,8Z,10E,14Z,17Z)-OH(12)/20:1(11Z)); PC(20:5(5Z,8Z,10E,14Z,17Z)-OH(12)/20:2(11Z,14Z)); PC(20:5(5Z,8Z,10E,14Z,17Z)-OH(12)/20:3(5Z,8Z,11Z)); PC(20:5(5Z,8Z,10E,14Z,17Z)-OH(12)/20:3(8Z,11Z,14Z)); PC(20:5(5Z,8Z,10E,14Z,17Z)-OH(12)/20:4(5Z,8Z,11Z,14Z)); PC(20:5(5Z,8Z,10E,14Z,17Z)-OH(12)/20:4(8Z,11Z,14Z,17Z)); PC(20:5(5Z,8Z,10E,14Z,17Z)-OH(12)/20:5(5Z,8Z,11Z,14Z,17Z)); PC(20:5(5Z,8Z,10E,14Z,17Z)-OH(12)/22:0); PC(20:5(5Z,8Z,10E,14Z,17Z)-OH(12)/22:1(13Z)); PC(20:5(5Z,8Z,10E,14Z,17Z)-OH(12)/22:2(13Z,16Z)); PC(20:5(5Z,8Z,10E,14Z,17Z)-OH(12)/22:3(10Z,13Z,16Z)); PC(20:5(5Z,8Z,10E,14Z,17Z)-OH(12)/22:4(7Z,10Z,13Z,16Z)); PC(20:5(5Z,8Z,10E,14Z,17Z)-OH(12)/22:5(4Z,7Z,10Z,13Z,16Z)); PC(20:5(5Z,8Z,10E,14Z,17Z)-OH(12)/22:5(7Z,10Z,13Z,16Z,19Z)); PC(20:5(5Z,8Z,10E,14Z,17Z)-OH(12)/22:6(4Z,7Z,10Z,13Z,16Z,19Z)); PC(20:5(5Z,8Z,10E,14Z,17Z)-OH(12)/24:0); PC(20:5(5Z,8Z,10E,14Z,17Z)-OH(12)/24:1(15Z)); PC(20:5(5Z,8Z,10E,14Z,17Z)-OH(12)/2:0); PC(20:5(5Z,8Z,10E,14Z,17Z)-OH(12)/DiMe(11,3)); PC(20:5(5Z,8Z,10E,14Z,17Z)-OH(12)/DiMe(11,5)); PC(20:5(5Z,8Z,10E,14Z,17Z)-OH(12)/DiMe(13,5)); PC(20:5(5Z,8Z,10E,14Z,17Z)-OH(12)/DiMe(9,3)); PC(20:5(5Z,8Z,10E,14Z,17Z)-OH(12)/DiMe(9,5)); PC(20:5(5Z,8Z,10E,14Z,17Z)-OH(12)/P-16:0); PC(20:5(5Z,8Z,10E,14Z,17Z)-OH(12)/P-18:0); PC(20:5(5Z,8Z,10E,14Z,17Z)-OH(12)/P-18:1(11Z)); PC(20:5(5Z,8Z,10E,14Z,17Z)-OH(12)/P-18:1(9Z)); PC(20:5(5Z,8Z,11Z,14Z,16E)-OH(18)/14:0); PC(20:5(5Z,8Z,11Z,14Z,16E)-OH(18)/14:1(9Z)); PC(20:5(5Z,8Z,11Z,14Z,16E)-OH(18)/15:0); PC(20:5(5Z,8Z,11Z,14Z,16E)-OH(18)/16:0); PC(20:5(5Z,8Z,11Z,14Z,16E)-OH(18)/16:1(9Z)); PC(20:5(5Z,8Z,11Z,14Z,16E)-OH(18)/17:0); PC(20:5(5Z,8Z,11Z,14Z,16E)-OH(18)/18:0); PC(20:5(5Z,8Z,11Z,14Z,16E)-OH(18)/18:1(11Z)); PC(20:5(5Z,8Z,11Z,14Z,16E)-OH(18)/18:1(9Z)); PC(20:5(5Z,8Z,11Z,14Z,16E)-OH(18)/18:2(9Z,12Z)); PC(20:5(5Z,8Z,11Z,14Z,16E)-OH(18)/18:3(6Z,9Z,12Z)); PC(20:5(5Z,8Z,11Z,14Z,16E)-OH(18)/18:3(9Z,12Z,15Z)); PC(20:5(5Z,8Z,11Z,14Z,16E)-OH(18)/18:4(6Z,9Z,12Z,15Z)); PC(20:5(5Z,8Z,11Z,14Z,16E)-OH(18)/20:0); PC(20:5(5Z,8Z,11Z,14Z,16E)-OH(18)/20:1(11Z)); PC(20:5(5Z,8Z,11Z,14Z,16E)-OH(18)/20:2(11Z,14Z)); PC(20:5(5Z,8Z,11Z,14Z,16E)-OH(18)/20:3(5Z,8Z,11Z)); PC(20:5(5Z,8Z,11Z,14Z,16E)-OH(18)/20:3(8Z,11Z,14Z)); PC(20:5(5Z,8Z,11Z,14Z,16E)-OH(18)/20:4(5Z,8Z,11Z,14Z)); PC(20:5(5Z,8Z,11Z,14Z,16E)-OH(18)/20:4(8Z,11Z,14Z,17Z)); PC(20:5(5Z,8Z,11Z,14Z,16E)-OH(18)/20:5(5Z,8Z,11Z,14Z,17Z)); PC(20:5(5Z,8Z,11Z,14Z,16E)-OH(18)/22:0); PC(20:5(5Z,8Z,11Z,14Z,16E)-OH(18)/22:1(13Z)); PC(20:5(5Z,8Z,11Z,14Z,16E)-OH(18)/22:2(13Z,16Z)); PC(20:5(5Z,8Z,11Z,14Z,16E)-OH(18)/22:3(10Z,13Z,16Z)); PC(20:5(5Z,8Z,11Z,14Z,16E)-OH(18)/22:4(7Z,10Z,13Z,16Z)); PC(20:5(5Z,8Z,11Z,14Z,16E)-OH(18)/22:5(4Z,7Z,10Z,13Z,16Z)); PC(20:5(5Z,8Z,11Z,14Z,16E)-OH(18)/22:5(7Z,10Z,13Z,16Z,19Z)); PC(20:5(5Z,8Z,11Z,14Z,16E)-OH(18)/22:6(4Z,7Z,10Z,13Z,16Z,19Z)); PC(20:5(5Z,8Z,11Z,14Z,16E)-OH(18)/24:0); PC(20:5(5Z,8Z,11Z,14Z,16E)-OH(18)/24:1(15Z)); PC(20:5(5Z,8Z,11Z,14Z,16E)-OH(18)/2:0); PC(20:5(5Z,8Z,11Z,14Z,16E)-OH(18)/DiMe(11,3)); PC(20:5(5Z,8Z,11Z,14Z,16E)-OH(18)/DiMe(11,5)); PC(20:5(5Z,8Z,11Z,14Z,16E)-OH(18)/DiMe(13,5)); PC(20:5(5Z,8Z,11Z,14Z,16E)-OH(18)/DiMe(9,3)); PC(20:5(5Z,8Z,11Z,14Z,16E)-OH(18)/DiMe(9,5)); PC(20:5(5Z,8Z,11Z,14Z,16E)-OH(18)/P-16:0); PC(20:5(5Z,8Z,11Z,14Z,16E)-OH(18)/P-18:0); PC(20:5(5Z,8Z,11Z,14Z,16E)-OH(18)/P-18:1(11Z)); PC(20:5(5Z,8Z,11Z,14Z,16E)-OH(18)/P-18:1(9Z)); PC(20:5(5Z,8Z,11Z,14Z,16E)-OH(18R)/14:0); PC(20:5(5Z,8Z,11Z,14Z,16E)-OH(18R)/14:1(9Z)); PC(20:5(5Z,8Z,11Z,14Z,16E)-OH(18R)/15:0); PC(20:5(5Z,8Z,11Z,14Z,16E)-OH(18R)/16:0); PC(20:5(5Z,8Z,11Z,14Z,16E)-OH(18R)/16:1(9Z)); PC(20:5(5Z,8Z,11Z,14Z,16E)-OH(18R)/17:0); PC(20:5(5Z,8Z,11Z,14Z,16E)-OH(18R)/18:0); PC(20:5(5Z,8Z,11Z,14Z,16E)-OH(18R)/18:1(11Z)); PC(20:5(5Z,8Z,11Z,14Z,16E)-OH(18R)/18:1(9Z)); PC(20:5(5Z,8Z,11Z,14Z,16E)-OH(18R)/18:2(9Z,12Z)); PC(20:5(5Z,8Z,11Z,14Z,16E)-OH(18R)/18:3(6Z,9Z,12Z)); PC(20:5(5Z,8Z,11Z,14Z,16E)-OH(18R)/18:3(9Z,12Z,15Z)); PC(20:5(5Z,8Z,11Z,14Z,16E)-OH(18R)/18:4(6Z,9Z,12Z,15Z)); PC(20:5(5Z,8Z,11Z,14Z,16E)-OH(18R)/20:0); PC(20:5(5Z,8Z,11Z,14Z,16E)-OH(18R)/20:1(11Z)); PC(20:5(5Z,8Z,11Z,14Z,16E)-OH(18R)/20:2(11Z,14Z)); PC(20:5(5Z,8Z,11Z,14Z,16E)-OH(18R)/20:3(5Z,8Z,11Z)); PC(20:5(5Z,8Z,11Z,14Z,16E)-OH(18R)/20:3(8Z,11Z,14Z)); PC(20:5(5Z,8Z,11Z,14Z,16E)-OH(18R)/20:4(5Z,8Z,11Z,14Z)); PC(20:5(5Z,8Z,11Z,14Z,16E)-OH(18R)/20:4(8Z,11Z,14Z,17Z)); PC(20:5(5Z,8Z,11Z,14Z,16E)-OH(18R)/20:5(5Z,8Z,11Z,14Z,17Z)); PC(20:5(5Z,8Z,11Z,14Z,16E)-OH(18R)/22:0); PC(20:5(5Z,8Z,11Z,14Z,16E)-OH(18R)/22:1(13Z)); PC(20:5(5Z,8Z,11Z,14Z,16E)-OH(18R)/22:2(13Z,16Z)); PC(20:5(5Z,8Z,11Z,14Z,16E)-OH(18R)/22:3(10Z,13Z,16Z)); PC(20:5(5Z,8Z,11Z,14Z,16E)-OH(18R)/22:4(7Z,10Z,13Z,16Z)); PC(20:5(5Z,8Z,11Z,14Z,16E)-OH(18R)/22:5(4Z,7Z,10Z,13Z,16Z)); PC(20:5(5Z,8Z,11Z,14Z,16E)-OH(18R)/22:5(7Z,10Z,13Z,16Z,19Z)); PC(20:5(5Z,8Z,11Z,14Z,16E)-OH(18R)/22:6(4Z,7Z,10Z,13Z,16Z,19Z)); PC(20:5(5Z,8Z,11Z,14Z,16E)-OH(18R)/24:0); PC(20:5(5Z,8Z,11Z,14Z,16E)-OH(18R)/24:1(15Z)); PC(20:5(5Z,8Z,11Z,14Z,16E)-OH(18R)/2:0); PC(20:5(5Z,8Z,11Z,14Z,16E)-OH(18R)/DiMe(11,3)); PC(20:5(5Z,8Z,11Z,14Z,16E)-OH(18R)/DiMe(11,5)); PC(20:5(5Z,8Z,11Z,14Z,16E)-OH(18R)/DiMe(13,5)); PC(20:5(5Z,8Z,11Z,14Z,16E)-OH(18R)/DiMe(9,3)); PC(20:5(5Z,8Z,11Z,14Z,16E)-OH(18R)/DiMe(9,5)); PC(20:5(5Z,8Z,11Z,14Z,16E)-OH(18R)/P-16:0); PC(20:5(5Z,8Z,11Z,14Z,16E)-OH(18R)/P-18:0); PC(20:5(5Z,8Z,11Z,14Z,16E)-OH(18R)/P-18:1(11Z)); PC(20:5(5Z,8Z,11Z,14Z,16E)-OH(18R)/P-18:1(9Z)); PC(20:5(5Z,8Z,11Z,14Z,17Z)/18:1(12Z)-2OH(9,10)); PC(20:5(5Z,8Z,11Z,14Z,17Z)/18:1(12Z)-O(9S,10R)); PC(20:5(5Z,8Z,11Z,14Z,17Z)/18:1(9Z)-O(12,13)); PC(20:5(5Z,8Z,11Z,14Z,17Z)/18:2(10E,12Z)+=O(9)); PC(20:5(5Z,8Z,11Z,14Z,17Z)/18:2(9Z,11E)+=O(13)); PC(20:5(5Z,8Z,11Z,14Z,17Z)/18:3(10,12,15)-OH(9)); PC(20:5(5Z,8Z,11Z,14Z,17Z)/18:3(9,11,15)-OH(13)); PC(20:5(5Z,8Z,11Z,14Z,17Z)/20:3(5Z,11Z,14Z)-O(8,9)); PC(20:5(5Z,8Z,11Z,14Z,17Z)/20:3(5Z,8Z,11Z)-O(14R,15S)); PC(20:5(5Z,8Z,11Z,14Z,17Z)/20:3(5Z,8Z,14Z)-O(11S,12R)); PC(20:5(5Z,8Z,11Z,14Z,17Z)/20:3(6,8,11)-OH(5)); PC(20:5(5Z,8Z,11Z,14Z,17Z)/20:3(8Z,11Z,14Z)-2OH(5,6)); PC(20:5(5Z,8Z,11Z,14Z,17Z)/20:3(8Z,11Z,14Z)-O(5,6)); PC(20:5(5Z,8Z,11Z,14Z,17Z)/20:4(5E,8Z,12Z,14Z)-OH(11R)); PC(20:5(5Z,8Z,11Z,14Z,17Z)/20:4(5Z,7E,11Z,14Z)-OH(9)); PC(20:5(5Z,8Z,11Z,14Z,17Z)/20:4(5Z,8Z,10E,14Z)-OH(12S)); PC(20:5(5Z,8Z,11Z,14Z,17Z)/20:4(5Z,8Z,11Z,13E)+=O(15)); PC(20:5(5Z,8Z,11Z,14Z,17Z)/20:4(5Z,8Z,11Z,13E)-OH(15S)); PC(20:5(5Z,8Z,11Z,14Z,17Z)/20:4(5Z,8Z,11Z,14Z)-OH(16R)); PC(20:5(5Z,8Z,11Z,14Z,17Z)/20:4(5Z,8Z,11Z,14Z)-OH(17)); PC(20:5(5Z,8Z,11Z,14Z,17Z)/20:4(5Z,8Z,11Z,14Z)-OH(18R)); PC(20:5(5Z,8Z,11Z,14Z,17Z)/20:4(5Z,8Z,11Z,14Z)-OH(19S)); PC(20:5(5Z,8Z,11Z,14Z,17Z)/20:4(5Z,8Z,11Z,14Z)-OH(20)); PC(20:5(5Z,8Z,11Z,14Z,17Z)/20:4(6E,8Z,11Z,13E)-2OH(5S,15S)); PC(20:5(5Z,8Z,11Z,14Z,17Z)/20:4(6E,8Z,11Z,14Z)+=O(5)); PC(20:5(5Z,8Z,11Z,14Z,17Z)/20:4(6E,8Z,11Z,14Z)-OH(5S)); PC(20:5(5Z,8Z,11Z,14Z,17Z)/20:4(6Z,8E,10E,14Z)-2OH(5S,12R)); PC(20:5(5Z,8Z,11Z,14Z,17Z)/20:4(7E,9E,11Z,13E)-3OH(5S,6R,15S)); PC(20:5(5Z,8Z,11Z,14Z,17Z)/20:4(8Z,11Z,14Z,17Z)-2OH(5S,6R)); PC(20:5(5Z,8Z,11Z,14Z,17Z)/20:5(5Z,8Z,10E,14Z,17Z)-OH(12)); PC(20:5(5Z,8Z,11Z,14Z,17Z)/20:5(5Z,8Z,11Z,14Z,16E)-OH(18)); PC(20:5(5Z,8Z,11Z,14Z,17Z)/20:5(5Z,8Z,11Z,14Z,16E)-OH(18R)); PC(20:5(5Z,8Z,11Z,14Z,17Z)/20:5(6E,8Z,11Z,14Z,17Z)-OH(5)); PC(20:5(5Z,8Z,11Z,14Z,17Z)/20:5(7Z,9Z,11E,13E,17Z)-3OH(5,6,15)); PC(20:5(5Z,8Z,11Z,14Z,17Z)/22:5(4Z,7Z,10Z,13Z,19Z)-O(16,17)); PC(20:5(5Z,8Z,11Z,14Z,17Z)/22:6(4Z,7Z,10Z,12E,16Z,19Z)-OH(14)); PC(20:5(5Z,8Z,11Z,14Z,17Z)/22:6(4Z,7Z,10Z,13E,15E,19Z)-OH(17)); PC(20:5(5Z,8Z,11Z,14Z,17Z)/22:6(4Z,7Z,11E,13Z,15E,19Z)-2OH(10S,17)); PC(20:5(5Z,8Z,11Z,14Z,17Z)/22:6(4Z,8Z,10Z,13Z,16Z,19Z)-OH(7)); PC(20:5(5Z,8Z,11Z,14Z,17Z)/22:6(5Z,7Z,10Z,13Z,16Z,19Z)-OH(4)); PC(20:5(5Z,8Z,11Z,14Z,17Z)/22:6(5Z,8E,10Z,13Z,15E,19Z)-2OH(7S, 17S)); PC(20:5(5Z,8Z,11Z,14Z,17Z)/5-iso PGF2VI); PC(20:5(5Z,8Z,11Z,14Z,17Z)/6 keto-PGF1alpha); PC(20:5(5Z,8Z,11Z,14Z,17Z)/LTE4); PC(20:5(5Z,8Z,11Z,14Z,17Z)/PGD1); PC(20:5(5Z,8Z,11Z,14Z,17Z)/PGD2); PC(20:5(5Z,8Z,11Z,14Z,17Z)/PGE1); PC(20:5(5Z,8Z,11Z,14Z,17Z)/PGE2); PC(20:5(5Z,8Z,11Z,14Z,17Z)/PGF1alpha); PC(20:5(5Z,8Z,11Z,14Z,17Z)/PGF2alpha); PC(20:5(5Z,8Z,11Z,14Z,17Z)/PGJ2); PC(20:5(5Z,8Z,11Z,14Z,17Z)/TXB2); PC(20:5(6E,8Z,11Z,14Z,17Z)-OH(5)/14:0); PC(20:5(6E,8Z,11Z,14Z,17Z)-OH(5)/14:1(9Z)); PC(20:5(6E,8Z,11Z,14Z,17Z)-OH(5)/15:0); PC(20:5(6E,8Z,11Z,14Z,17Z)-OH(5)/16:0); PC(20:5(6E,8Z,11Z,14Z,17Z)-OH(5)/16:1(9Z)); PC(20:5(6E,8Z,11Z,14Z,17Z)-OH(5)/17:0); PC(20:5(6E,8Z,11Z,14Z,17Z)-OH(5)/18:0); PC(20:5(6E,8Z,11Z,14Z,17Z)-OH(5)/18:1(11Z)); PC(20:5(6E,8Z,11Z,14Z,17Z)-OH(5)/18:1(9Z)); PC(20:5(6E,8Z,11Z,14Z,17Z)-OH(5)/18:2(9Z,12Z)); PC(20:5(6E,8Z,11Z,14Z,17Z)-OH(5)/18:3(6Z,9Z,12Z)); PC(20:5(6E,8Z,11Z,14Z,17Z)-OH(5)/18:3(9Z,12Z,15Z)); PC(20:5(6E,8Z,11Z,14Z,17Z)-OH(5)/18:4(6Z,9Z,12Z,15Z)); PC(20:5(6E,8Z,11Z,14Z,17Z)-OH(5)/20:0); PC(20:5(6E,8Z,11Z,14Z,17Z)-OH(5)/20:1(11Z)); PC(20:5(6E,8Z,11Z,14Z,17Z)-OH(5)/20:2(11Z,14Z)); PC(20:5(6E,8Z,11Z,14Z,17Z)-OH(5)/20:3(5Z,8Z,11Z)); PC(20:5(6E,8Z,11Z,14Z,17Z)-OH(5)/20:3(8Z,11Z,14Z)); PC(20:5(6E,8Z,11Z,14Z,17Z)-OH(5)/20:4(5Z,8Z,11Z,14Z)); PC(20:5(6E,8Z,11Z,14Z,17Z)-OH(5)/20:4(8Z,11Z,14Z,17Z)); PC(20:5(6E,8Z,11Z,14Z,17Z)-OH(5)/20:5(5Z,8Z,11Z,14Z,17Z)); PC(20:5(6E,8Z,11Z,14Z,17Z)-OH(5)/22:0); PC(20:5(6E,8Z,11Z,14Z,17Z)-OH(5)/22:1(13Z)); PC(20:5(6E,8Z,11Z,14Z,17Z)-OH(5)/22:2(13Z,16Z)); PC(20:5(6E,8Z,11Z,14Z,17Z)-OH(5)/22:3(10Z,13Z,16Z)); PC(20:5(6E,8Z,11Z,14Z,17Z)-OH(5)/22:4(7Z,10Z,13Z,16Z)); PC(20:5(6E,8Z,11Z,14Z,17Z)-OH(5)/22:5(4Z,7Z,10Z,13Z,16Z)); PC(20:5(6E,8Z,11Z,14Z,17Z)-OH(5)/22:5(7Z,10Z,13Z,16Z,19Z)); PC(20:5(6E,8Z,11Z,14Z,17Z)-OH(5)/22:6(4Z,7Z,10Z,13Z,16Z,19Z)); PC(20:5(6E,8Z,11Z,14Z,17Z)-OH(5)/24:0); PC(20:5(6E,8Z,11Z,14Z,17Z)-OH(5)/24:1(15Z)); PC(20:5(6E,8Z,11Z,14Z,17Z)-OH(5)/2:0); PC(20:5(6E,8Z,11Z,14Z,17Z)-OH(5)/DiMe(11,3)); PC(20:5(6E,8Z,11Z,14Z,17Z)-OH(5)/DiMe(11,5)); PC(20:5(6E,8Z,11Z,14Z,17Z)-OH(5)/DiMe(13,5)); PC(20:5(6E,8Z,11Z,14Z,17Z)-OH(5)/DiMe(9,3)); PC(20:5(6E,8Z,11Z,14Z,17Z)-OH(5)/DiMe(9,5)); PC(20:5(6E,8Z,11Z,14Z,17Z)-OH(5)/P-16:0); PC(20:5(6E,8Z,11Z,14Z,17Z)-OH(5)/P-18:0); PC(20:5(6E,8Z,11Z,14Z,17Z)-OH(5)/P-18:1(11Z)); PC(20:5(6E,8Z,11Z,14Z,17Z)-OH(5)/P-18:1(9Z)); PC(20:5(7Z,9Z,11E,13E,17Z)-3OH(5,6,15)/14:0); PC(20:5(7Z,9Z,11E,13E,17Z)-3OH(5,6,15)/14:1(9Z)); PC(20:5(7Z,9Z,11E,13E,17Z)-3OH(5,6,15)/15:0); PC(20:5(7Z,9Z,11E,13E,17Z)-3OH(5,6,15)/16:0); PC(20:5(7Z,9Z,11E,13E,17Z)-3OH(5,6,15)/16:1(9Z)); PC(20:5(7Z,9Z,11E,13E,17Z)-3OH(5,6,15)/17:0); PC(20:5(7Z,9Z,11E,13E,17Z)-3OH(5,6,15)/18:0); PC(20:5(7Z,9Z,11E,13E,17Z)-3OH(5,6,15)/18:1(11Z)); PC(20:5(7Z,9Z,11E,13E,17Z)-3OH(5,6,15)/18:1(9Z)); PC(20:5(7Z,9Z,11E,13E,17Z)-3OH(5,6,15)/18:2(9Z,12Z)); PC(20:5(7Z,9Z,11E,13E,17Z)-3OH(5,6,15)/18:3(6Z,9Z,12Z)); PC(20:5(7Z,9Z,11E,13E,17Z)-3OH(5,6,15)/18:3(9Z,12Z,15Z)); PC(20:5(7Z,9Z,11E,13E,17Z)-3OH(5,6,15)/18:4(6Z,9Z,12Z,15Z)); PC(20:5(7Z,9Z,11E,13E,17Z)-3OH(5,6,15)/20:0); PC(20:5(7Z,9Z,11E,13E,17Z)-3OH(5,6,15)/20:1(11Z)); PC(20:5(7Z,9Z,11E,13E,17Z)-3OH(5,6,15)/20:2(11Z,14Z)); PC(20:5(7Z,9Z,11E,13E,17Z)-3OH(5,6,15)/20:3(5Z,8Z,11Z)); PC(20:5(7Z,9Z,11E,13E,17Z)-3OH(5,6,15)/20:3(8Z,11Z,14Z)); PC(20:5(7Z,9Z,11E,13E,17Z)-3OH(5,6,15)/20:4(5Z,8Z,11Z,14Z)); PC(20:5(7Z,9Z,11E,13E,17Z)-3OH(5,6,15)/20:4(8Z,11Z,14Z,17Z)); PC(20:5(7Z,9Z,11E,13E,17Z)-3OH(5,6,15)/20:5(5Z,8Z,11Z,14Z,17Z)); PC(20:5(7Z,9Z,11E,13E,17Z)-3OH(5,6,15)/22:0); PC(20:5(7Z,9Z,11E,13E,17Z)-3OH(5,6,15)/22:1(13Z)); PC(20:5(7Z,9Z,11E,13E,17Z)-3OH(5,6,15)/22:2(13Z,16Z)); PC(20:5(7Z,9Z,11E,13E,17Z)-3OH(5,6,15)/22:3(10Z,13Z,16Z)); PC(20:5(7Z,9Z,11E,13E,17Z)-3OH(5,6,15)/22:4(7Z,10Z,13Z,16Z)); PC(20:5(7Z,9Z,11E,13E,17Z)-3OH(5,6,15)/22:5(4Z,7Z,10Z,13Z,16Z)); PC(20:5(7Z,9Z,11E,13E,17Z)-3OH(5,6,15)/22:5(7Z,10Z,13Z,16Z,19Z)); PC(20:5(7Z,9Z,11E,13E,17Z)-3OH(5,6,15)/22:6(4Z,7Z,10Z,13Z,16Z,19Z)); PC(20:5(7Z,9Z,11E,13E,17Z)-3OH(5,6,15)/24:0); PC(20:5(7Z,9Z,11E,13E,17Z)-3OH(5,6,15)/24:1(15Z)); PC(20:5(7Z,9Z,11E,13E,17Z)-3OH(5,6,15)/2:0); PC(20:5(7Z,9Z,11E,13E,17Z)-3OH(5,6,15)/DiMe(11,3)); PC(20:5(7Z,9Z,11E,13E,17Z)-3OH(5,6,15)/DiMe(11,5)); PC(20:5(7Z,9Z,11E,13E,17Z)-3OH(5,6,15)/DiMe(13,5)); PC(20:5(7Z,9Z,11E,13E,17Z)-3OH(5,6,15)/DiMe(9,3)); PC(20:5(7Z,9Z,11E,13E,17Z)-3OH(5,6,15)/DiMe(9,5)); PC(20:5(7Z,9Z,11E,13E,17Z)-3OH(5,6,15)/P-16:0); PC(20:5(7Z,9Z,11E,13E,17Z)-3OH(5,6,15)/P-18:0); PC(20:5(7Z,9Z,11E,13E,17Z)-3OH(5,6,15)/P-18:1(11Z)); PC(20:5(7Z,9Z,11E,13E,17Z)-3OH(5,6,15)/P-18:1(9Z)); PC(22:0/18:1(12Z)-2OH(9,10)); PC(22:0/18:1(12Z)-O(9S,10R)); PC(22:0/18:1(9Z)-O(12,13)); PC(22:0/18:2(10E,12Z)+=O(9)); PC(22:0/18:2(9Z,11E)+=O(13)); PC(22:0/18:3(10,12,15)-OH(9)); PC(22:0/18:3(9,11,15)-OH(13)); PC(22:0/20:3(5Z,11Z,14Z)-O(8,9)); PC(22:0/20:3(5Z,8Z,11Z)-O(14R,15S)); PC(22:0/20:3(5Z,8Z,14Z)-O(11S,12R)); PC(22:0/20:3(6,8,11)-OH(5)); PC(22:0/20:3(8Z,11Z,14Z)-2OH(5,6)); PC(22:0/20:3(8Z,11Z,14Z)-O(5,6)); PC(22:0/20:4(5E,8Z,12Z,14Z)-OH(11R)); PC(22:0/20:4(5Z,7E,11Z,14Z)-OH(9)); PC(22:0/20:4(5Z,8Z,10E,14Z)-OH(12S)); PC(22:0/20:4(5Z,8Z,11Z,13E)+=O(15)); PC(22:0/20:4(5Z,8Z,11Z,13E)-OH(15S)); PC(22:0/20:4(5Z,8Z,11Z,14Z)-OH(16R)); PC(22:0/20:4(5Z,8Z,11Z,14Z)-OH(17)); PC(22:0/20:4(5Z,8Z,11Z,14Z)-OH(18R)); PC(22:0/20:4(5Z,8Z,11Z,14Z)-OH(19S)); PC(22:0/20:4(5Z,8Z,11Z,14Z)-OH(20)); PC(22:0/20:4(6E,8Z,11Z,13E)-2OH(5S,15S)); PC(22:0/20:4(6E,8Z,11Z,14Z)+=O(5)); PC(22:0/20:4(6E,8Z,11Z,14Z)-OH(5S)); PC(22:0/20:4(6Z,8E,10E,14Z)-2OH(5S,12R)); PC(22:0/20:4(7E,9E,11Z,13E)-3OH(5S,6R,15S)); PC(22:0/20:4(8Z,11Z,14Z,17Z)-2OH(5S,6R)); PC(22:0/20:5(5Z,8Z,10E,14Z,17Z)-OH(12)); PC(22:0/20:5(5Z,8Z,11Z,14Z,16E)-OH(18)); PC(22:0/20:5(5Z,8Z,11Z,14Z,16E)-OH(18R)); PC(22:0/20:5(6E,8Z,11Z,14Z,17Z)-OH(5)); PC(22:0/20:5(7Z,9Z,11E,13E,17Z)-3OH(5,6,15)); PC(22:0/22:5(4Z,7Z,10Z,13Z,19Z)-O(16,17)); PC(22:0/22:6(4Z,7Z,10Z,12E,16Z,19Z)-OH(14)); PC(22:0/22:6(4Z,7Z,10Z,13E,15E,19Z)-OH(17)); PC(22:0/22:6(4Z,7Z,11E,13Z,15E,19Z)-2OH(10S,17)); PC(22:0/22:6(4Z,8Z,10Z,13Z,16Z,19Z)-OH(7)); PC(22:0/22:6(5Z,7Z,10Z,13Z,16Z,19Z)-OH(4)); PC(22:0/22:6(5Z,8E,10Z,13Z,15E,19Z)-2OH(7S, 17S)); PC(22:0/5-iso PGF2VI); PC(22:0/6 keto-PGF1alpha); PC(22:0/LTE4); PC(22:0/PGD1); PC(22:0/PGD2); PC(22:0/PGE1); PC(22:0/PGE2); PC(22:0/PGF1alpha); PC(22:0/PGF2alpha); PC(22:0/PGJ2); PC(22:0/TXB2); PC(22:1(13Z)/18:1(12Z)-2OH(9,10)); PC(22:1(13Z)/18:1(12Z)-O(9S,10R)); PC(22:1(13Z)/18:1(9Z)-O(12,13)); PC(22:1(13Z)/18:2(10E,12Z)+=O(9)); PC(22:1(13Z)/18:2(9Z,11E)+=O(13)); PC(22:1(13Z)/18:3(10,12,15)-OH(9)); PC(22:1(13Z)/18:3(9,11,15)-OH(13)); PC(22:1(13Z)/20:3(5Z,11Z,14Z)-O(8,9)); PC(22:1(13Z)/20:3(5Z,8Z,11Z)-O(14R,15S)); PC(22:1(13Z)/20:3(5Z,8Z,14Z)-O(11S,12R)); PC(22:1(13Z)/20:3(6,8,11)-OH(5)); PC(22:1(13Z)/20:3(8Z,11Z,14Z)-2OH(5,6)); PC(22:1(13Z)/20:3(8Z,11Z,14Z)-O(5,6)); PC(22:1(13Z)/20:4(5E,8Z,12Z,14Z)-OH(11R)); PC(22:1(13Z)/20:4(5Z,7E,11Z,14Z)-OH(9)); PC(22:1(13Z)/20:4(5Z,8Z,10E,14Z)-OH(12S)); PC(22:1(13Z)/20:4(5Z,8Z,11Z,13E)+=O(15)); PC(22:1(13Z)/20:4(5Z,8Z,11Z,13E)-OH(15S)); PC(22:1(13Z)/20:4(5Z,8Z,11Z,14Z)-OH(16R)); PC(22:1(13Z)/20:4(5Z,8Z,11Z,14Z)-OH(17)); PC(22:1(13Z)/20:4(5Z,8Z,11Z,14Z)-OH(18R)); PC(22:1(13Z)/20:4(5Z,8Z,11Z,14Z)-OH(19S)); PC(22:1(13Z)/20:4(5Z,8Z,11Z,14Z)-OH(20)); PC(22:1(13Z)/20:4(6E,8Z,11Z,13E)-2OH(5S,15S)); PC(22:1(13Z)/20:4(6E,8Z,11Z,14Z)+=O(5)); PC(22:1(13Z)/20:4(6E,8Z,11Z,14Z)-OH(5S)); PC(22:1(13Z)/20:4(6Z,8E,10E,14Z)-2OH(5S,12R)); PC(22:1(13Z)/20:4(7E,9E,11Z,13E)-3OH(5S,6R,15S)); PC(22:1(13Z)/20:4(8Z,11Z,14Z,17Z)-2OH(5S,6R)); PC(22:1(13Z)/20:5(5Z,8Z,10E,14Z,17Z)-OH(12)); PC(22:1(13Z)/20:5(5Z,8Z,11Z,14Z,16E)-OH(18)); PC(22:1(13Z)/20:5(5Z,8Z,11Z,14Z,16E)-OH(18R)); PC(22:1(13Z)/20:5(6E,8Z,11Z,14Z,17Z)-OH(5)); PC(22:1(13Z)/20:5(7Z,9Z,11E,13E,17Z)-3OH(5,6,15)); PC(22:1(13Z)/22:5(4Z,7Z,10Z,13Z,19Z)-O(16,17)); PC(22:1(13Z)/22:6(4Z,7Z,10Z,12E,16Z,19Z)-OH(14)); PC(22:1(13Z)/22:6(4Z,7Z,10Z,13E,15E,19Z)-OH(17)); PC(22:1(13Z)/22:6(4Z,7Z,11E,13Z,15E,19Z)-2OH(10S,17)); PC(22:1(13Z)/22:6(4Z,8Z,10Z,13Z,16Z,19Z)-OH(7)); PC(22:1(13Z)/22:6(5Z,7Z,10Z,13Z,16Z,19Z)-OH(4)); PC(22:1(13Z)/22:6(5Z,8E,10Z,13Z,15E,19Z)-2OH(7S, 17S)); PC(22:1(13Z)/5-iso PGF2VI); PC(22:1(13Z)/6 keto-PGF1alpha); PC(22:1(13Z)/LTE4); PC(22:1(13Z)/PGD1); PC(22:1(13Z)/PGD2); PC(22:1(13Z)/PGE1); PC(22:1(13Z)/PGE2); PC(22:1(13Z)/PGF1alpha); PC(22:1(13Z)/PGF2alpha); PC(22:1(13Z)/PGJ2); PC(22:1(13Z)/TXB2); PC(22:2(13Z,16Z)/18:1(12Z)-2OH(9,10)); PC(22:2(13Z,16Z)/18:1(12Z)-O(9S,10R)); PC(22:2(13Z,16Z)/18:1(9Z)-O(12,13)); PC(22:2(13Z,16Z)/18:2(10E,12Z)+=O(9)); PC(22:2(13Z,16Z)/18:2(9Z,11E)+=O(13)); PC(22:2(13Z,16Z)/18:3(10,12,15)-OH(9)); PC(22:2(13Z,16Z)/18:3(9,11,15)-OH(13)); PC(22:2(13Z,16Z)/20:3(5Z,11Z,14Z)-O(8,9)); PC(22:2(13Z,16Z)/20:3(5Z,8Z,11Z)-O(14R,15S)); PC(22:2(13Z,16Z)/20:3(5Z,8Z,14Z)-O(11S,12R)); PC(22:2(13Z,16Z)/20:3(6,8,11)-OH(5)); PC(22:2(13Z,16Z)/20:3(8Z,11Z,14Z)-2OH(5,6)); PC(22:2(13Z,16Z)/20:3(8Z,11Z,14Z)-O(5,6)); PC(22:2(13Z,16Z)/20:4(5E,8Z,12Z,14Z)-OH(11R)); PC(22:2(13Z,16Z)/20:4(5Z,7E,11Z,14Z)-OH(9)); PC(22:2(13Z,16Z)/20:4(5Z,8Z,10E,14Z)-OH(12S)); PC(22:2(13Z,16Z)/20:4(5Z,8Z,11Z,13E)+=O(15)); PC(22:2(13Z,16Z)/20:4(5Z,8Z,11Z,13E)-OH(15S)); PC(22:2(13Z,16Z)/20:4(5Z,8Z,11Z,14Z)-OH(16R)); PC(22:2(13Z,16Z)/20:4(5Z,8Z,11Z,14Z)-OH(17)); PC(22:2(13Z,16Z)/20:4(5Z,8Z,11Z,14Z)-OH(18R)); PC(22:2(13Z,16Z)/20:4(5Z,8Z,11Z,14Z)-OH(19S)); PC(22:2(13Z,16Z)/20:4(5Z,8Z,11Z,14Z)-OH(20)); PC(22:2(13Z,16Z)/20:4(6E,8Z,11Z,13E)-2OH(5S,15S)); PC(22:2(13Z,16Z)/20:4(6E,8Z,11Z,14Z)+=O(5)); PC(22:2(13Z,16Z)/20:4(6E,8Z,11Z,14Z)-OH(5S)); PC(22:2(13Z,16Z)/20:4(6Z,8E,10E,14Z)-2OH(5S,12R)); PC(22:2(13Z,16Z)/20:4(7E,9E,11Z,13E)-3OH(5S,6R,15S)); PC(22:2(13Z,16Z)/20:4(8Z,11Z,14Z,17Z)-2OH(5S,6R)); PC(22:2(13Z,16Z)/20:5(5Z,8Z,10E,14Z,17Z)-OH(12)); PC(22:2(13Z,16Z)/20:5(5Z,8Z,11Z,14Z,16E)-OH(18)); PC(22:2(13Z,16Z)/20:5(5Z,8Z,11Z,14Z,16E)-OH(18R)); PC(22:2(13Z,16Z)/20:5(6E,8Z,11Z,14Z,17Z)-OH(5)); PC(22:2(13Z,16Z)/20:5(7Z,9Z,11E,13E,17Z)-3OH(5,6,15)); PC(22:2(13Z,16Z)/22:5(4Z,7Z,10Z,13Z,19Z)-O(16,17)); PC(22:2(13Z,16Z)/22:6(4Z,7Z,10Z,12E,16Z,19Z)-OH(14)); PC(22:2(13Z,16Z)/22:6(4Z,7Z,10Z,13E,15E,19Z)-OH(17)); PC(22:2(13Z,16Z)/22:6(4Z,7Z,11E,13Z,15E,19Z)-2OH(10S,17)); PC(22:2(13Z,16Z)/22:6(4Z,8Z,10Z,13Z,16Z,19Z)-OH(7)); PC(22:2(13Z,16Z)/22:6(5Z,7Z,10Z,13Z,16Z,19Z)-OH(4)); PC(22:2(13Z,16Z)/22:6(5Z,8E,10Z,13Z,15E,19Z)-2OH(7S, 17S)); PC(22:2(13Z,16Z)/5-iso PGF2VI); PC(22:2(13Z,16Z)/6 keto-PGF1alpha); PC(22:2(13Z,16Z)/LTE4); PC(22:2(13Z,16Z)/PGD1); PC(22:2(13Z,16Z)/PGD2); PC(22:2(13Z,16Z)/PGE1); PC(22:2(13Z,16Z)/PGE2); PC(22:2(13Z,16Z)/PGF1alpha); PC(22:2(13Z,16Z)/PGF2alpha); PC(22:2(13Z,16Z)/PGJ2); PC(22:2(13Z,16Z)/TXB2); PC(22:3(10Z,13Z,16Z)/18:1(12Z)-2OH(9,10)); PC(22:3(10Z,13Z,16Z)/18:1(12Z)-O(9S,10R)); PC(22:3(10Z,13Z,16Z)/18:1(9Z)-O(12,13)); PC(22:3(10Z,13Z,16Z)/18:2(10E,12Z)+=O(9)); PC(22:3(10Z,13Z,16Z)/18:2(9Z,11E)+=O(13)); PC(22:3(10Z,13Z,16Z)/18:3(10,12,15)-OH(9)); PC(22:3(10Z,13Z,16Z)/18:3(9,11,15)-OH(13)); PC(22:3(10Z,13Z,16Z)/20:3(5Z,11Z,14Z)-O(8,9)); PC(22:3(10Z,13Z,16Z)/20:3(5Z,8Z,11Z)-O(14R,15S)); PC(22:3(10Z,13Z,16Z)/20:3(5Z,8Z,14Z)-O(11S,12R)); PC(22:3(10Z,13Z,16Z)/20:3(6,8,11)-OH(5)); PC(22:3(10Z,13Z,16Z)/20:3(8Z,11Z,14Z)-2OH(5,6)); PC(22:3(10Z,13Z,16Z)/20:3(8Z,11Z,14Z)-O(5,6)); PC(22:3(10Z,13Z,16Z)/20:4(5E,8Z,12Z,14Z)-OH(11R)); PC(22:3(10Z,13Z,16Z)/20:4(5Z,7E,11Z,14Z)-OH(9)); PC(22:3(10Z,13Z,16Z)/20:4(5Z,8Z,10E,14Z)-OH(12S)); PC(22:3(10Z,13Z,16Z)/20:4(5Z,8Z,11Z,13E)+=O(15)); PC(22:3(10Z,13Z,16Z)/20:4(5Z,8Z,11Z,13E)-OH(15S)); PC(22:3(10Z,13Z,16Z)/20:4(5Z,8Z,11Z,14Z)-OH(16R)); PC(22:3(10Z,13Z,16Z)/20:4(5Z,8Z,11Z,14Z)-OH(17)); PC(22:3(10Z,13Z,16Z)/20:4(5Z,8Z,11Z,14Z)-OH(18R)); PC(22:3(10Z,13Z,16Z)/20:4(5Z,8Z,11Z,14Z)-OH(19S)); PC(22:3(10Z,13Z,16Z)/20:4(5Z,8Z,11Z,14Z)-OH(20)); PC(22:3(10Z,13Z,16Z)/20:4(6E,8Z,11Z,13E)-2OH(5S,15S)); PC(22:3(10Z,13Z,16Z)/20:4(6E,8Z,11Z,14Z)+=O(5)); PC(22:3(10Z,13Z,16Z)/20:4(6E,8Z,11Z,14Z)-OH(5S)); PC(22:3(10Z,13Z,16Z)/20:4(6Z,8E,10E,14Z)-2OH(5S,12R)); PC(22:3(10Z,13Z,16Z)/20:4(7E,9E,11Z,13E)-3OH(5S,6R,15S)); PC(22:3(10Z,13Z,16Z)/20:4(8Z,11Z,14Z,17Z)-2OH(5S,6R)); PC(22:3(10Z,13Z,16Z)/20:5(5Z,8Z,10E,14Z,17Z)-OH(12)); PC(22:3(10Z,13Z,16Z)/20:5(5Z,8Z,11Z,14Z,16E)-OH(18)); PC(22:3(10Z,13Z,16Z)/20:5(5Z,8Z,11Z,14Z,16E)-OH(18R)); PC(22:3(10Z,13Z,16Z)/20:5(6E,8Z,11Z,14Z,17Z)-OH(5)); PC(22:3(10Z,13Z,16Z)/20:5(7Z,9Z,11E,13E,17Z)-3OH(5,6,15)); PC(22:3(10Z,13Z,16Z)/22:5(4Z,7Z,10Z,13Z,19Z)-O(16,17)); PC(22:3(10Z,13Z,16Z)/22:6(4Z,7Z,10Z,12E,16Z,19Z)-OH(14)); PC(22:3(10Z,13Z,16Z)/22:6(4Z,7Z,10Z,13E,15E,19Z)-OH(17)); PC(22:3(10Z,13Z,16Z)/22:6(4Z,7Z,11E,13Z,15E,19Z)-2OH(10S,17)); PC(22:3(10Z,13Z,16Z)/22:6(4Z,8Z,10Z,13Z,16Z,19Z)-OH(7)); PC(22:3(10Z,13Z,16Z)/22:6(5Z,7Z,10Z,13Z,16Z,19Z)-OH(4)); PC(22:3(10Z,13Z,16Z)/22:6(5Z,8E,10Z,13Z,15E,19Z)-2OH(7S, 17S)); PC(22:3(10Z,13Z,16Z)/5-iso PGF2VI); PC(22:3(10Z,13Z,16Z)/6 keto-PGF1alpha); PC(22:3(10Z,13Z,16Z)/LTE4); PC(22:3(10Z,13Z,16Z)/PGD1); PC(22:3(10Z,13Z,16Z)/PGD2); PC(22:3(10Z,13Z,16Z)/PGE1); PC(22:3(10Z,13Z,16Z)/PGE2); PC(22:3(10Z,13Z,16Z)/PGF1alpha); PC(22:3(10Z,13Z,16Z)/PGF2alpha); PC(22:3(10Z,13Z,16Z)/PGJ2); PC(22:3(10Z,13Z,16Z)/TXB2); PC(22:4(7Z,10Z,13Z,16Z)/18:1(12Z)-2OH(9,10)); PC(22:4(7Z,10Z,13Z,16Z)/18:1(12Z)-O(9S,10R)); PC(22:4(7Z,10Z,13Z,16Z)/18:1(9Z)-O(12,13)); PC(22:4(7Z,10Z,13Z,16Z)/18:2(10E,12Z)+=O(9)); PC(22:4(7Z,10Z,13Z,16Z)/18:2(9Z,11E)+=O(13)); PC(22:4(7Z,10Z,13Z,16Z)/18:3(10,12,15)-OH(9)); PC(22:4(7Z,10Z,13Z,16Z)/18:3(9,11,15)-OH(13)); PC(22:4(7Z,10Z,13Z,16Z)/20:3(5Z,11Z,14Z)-O(8,9)); PC(22:4(7Z,10Z,13Z,16Z)/20:3(5Z,8Z,11Z)-O(14R,15S)); PC(22:4(7Z,10Z,13Z,16Z)/20:3(5Z,8Z,14Z)-O(11S,12R)); PC(22:4(7Z,10Z,13Z,16Z)/20:3(6,8,11)-OH(5)); PC(22:4(7Z,10Z,13Z,16Z)/20:3(8Z,11Z,14Z)-2OH(5,6)); PC(22:4(7Z,10Z,13Z,16Z)/20:3(8Z,11Z,14Z)-O(5,6)); PC(22:4(7Z,10Z,13Z,16Z)/20:4(5E,8Z,12Z,14Z)-OH(11R)); PC(22:4(7Z,10Z,13Z,16Z)/20:4(5Z,7E,11Z,14Z)-OH(9)); PC(22:4(7Z,10Z,13Z,16Z)/20:4(5Z,8Z,10E,14Z)-OH(12S)); PC(22:4(7Z,10Z,13Z,16Z)/20:4(5Z,8Z,11Z,13E)+=O(15)); PC(22:4(7Z,10Z,13Z,16Z)/20:4(5Z,8Z,11Z,13E)-OH(15S)); PC(22:4(7Z,10Z,13Z,16Z)/20:4(5Z,8Z,11Z,14Z)-OH(16R)); PC(22:4(7Z,10Z,13Z,16Z)/20:4(5Z,8Z,11Z,14Z)-OH(17))